Metabolic pathways - Neisseria gonorrhoeae NCCP11945 (part 5 of 5)
KEGG pathway ngk01100
Organism: Neisseria gonorrhoeae NCCP11945 (Prokaryotes > Bacteria > Betaproteobacteria > Neisseria)
Projected from a reference pathway through KEGG orthologs, so not all of it need apply to this organism.

Further reactions:
- CDP <=> CMP. ATP + CMP <=> ADP + CDP (R00512, EC 2.7.4.25). Catalysed by CMP/dCMP kinase: NGK_1311.
- dCTP <=> dUTP. dCTP + H2O <=> dUTP + Ammonia (R02325, EC 3.5.4.13). Catalysed by dCTP deaminase: NGK_0589.
- dUDP <=> dUMP. ATP + dUMP <=> ADP + dUDP (R02098, EC 2.7.4.9). Catalysed by dTMP kinase: NGK_0373.
- L-Serine <=> Dehydroalanine. L-Serine <=> Dehydroalanine + H2O (R00590, EC 4.3.1.17). Catalysed by L-serine dehydratase: NGK_2503.
- L-Serine <=> 5,10-Methylenetetrahydromethanopterin. L-Serine + 5,6,7,8-Tetrahydromethanopterin <=> 5,10-Methylenetetrahydromethanopterin + Glycine + H2O (R09099, EC 2.1.2.1). Catalysed by glycine hydroxymethyltransferase: NGK_0939.
- N-Acetyl-D-glucosamine <=> N-Acetyl-alpha-D-glucosamine 1-phosphate. N-Acetyl-D-glucosamine + ATP <=> N-Acetyl-alpha-D-glucosamine 1-phosphate + ADP (R08968, EC 2.7.1.162, 2.7.1.-). Catalysed by N-acetylmuramate 1-kinase: NGK_2115.
- Chitobiose <=> N-Acetyl-D-glucosamine. Chitobiose + H2O <=> 2 N-Acetyl-D-glucosamine (R00022, EC 3.2.1.52). Catalysed by beta-N-acetylhexosaminidase: NGK_0181.
- Uroporphyrinogen I <=> Coproporphyrinogen I. Uroporphyrinogen I <=> Coproporphyrinogen I + 4 CO2 (R04972, EC 4.1.1.37). Catalysed by uroporphyrinogen decarboxylase: NGK_0519.
- Hydroxyproline <=> L-1-Pyrroline-3-hydroxy-5-carboxylate. Hydroxyproline + NAD+ <=> L-1-Pyrroline-3-hydroxy-5-carboxylate + NADH + H+ (R03291, EC 1.5.1.2). Catalysed by pyrroline-5-carboxylate reductase: NGK_2352.
- Hydroxyproline <=> L-1-Pyrroline-3-hydroxy-5-carboxylate. Hydroxyproline + NADP+ <=> L-1-Pyrroline-3-hydroxy-5-carboxylate + NADPH + H+ (R03293, EC 1.5.1.2). Catalysed by pyrroline-5-carboxylate reductase: NGK_2352.
- alpha-D-Ribose 1-phosphate <=> D-Ribose 5-phosphate (R01057, EC 5.4.2.2). Catalysed by phosphomannomutase / phosphoglucomutase: NGK_0533.
- UMP <=> UTP. UTP + H2O <=> UMP + Diphosphate (R00662, EC 3.6.1.-). Catalysed by nucleoside triphosphate pyrophosphatase: NGK_0234.
- UMP <=> Uridine. UMP + H2O <=> Uridine + Orthophosphate (R00963, EC 3.1.3.5). Catalysed by 5'/3'-nucleotidase: NGK_0724.
- UMP <=> Uracil. UMP + Diphosphate <=> Uracil + 5-Phospho-alpha-D-ribose 1-diphosphate (R00966, EC 2.4.2.9). Catalysed by uracil phosphoribosyltransferase: NGK_0510.
- Thiamin diphosphate <=> Thiamin monophosphate. Thiamin diphosphate + H2O <=> Thiamin monophosphate + Orthophosphate (R00615, EC 3.6.1.-). Catalysed by ribosome biogenesis GTPase / thiamine phosphate phosphatase: NGK_2132.
- Thiamin diphosphate <=> Thiamin triphosphate. Thiamin diphosphate + ADP <=> Thiamin triphosphate + AMP (R11319, EC 2.7.4.3). Catalysed by adenylate kinase: NGK_0562.
- Inositol 1-phosphate <=> myo-Inositol. Inositol 1-phosphate + H2O <=> myo-Inositol + Orthophosphate (R01185, EC 3.1.3.25). Catalysed by myo-inositol-1(or 4)-monophosphatase: NGK_1235, NGK_2639.
- 2-Polyprenyl-6-methoxy-1,4-benzoquinone <=> 2-Polyprenyl-3-methyl-6-methoxy-1,4-benzoquinone. 2-Polyprenyl-6-methoxy-1,4-benzoquinone + S-Adenosyl-L-methionine <=> 2-Polyprenyl-3-methyl-6-methoxy-1,4-benzoquinone + S-Adenosyl-L-homocysteine (R08774). Catalysed by demethylmenaquinone methyltransferase / 2-methoxy-6-polyprenyl-1,4-benzoquinol methylase: NGK_0471.
- meso-2,6-Diaminoheptanedioate <=> UDP-N-acetylmuramoyl-L-alanyl-gamma-D-glutamyl-meso-2,6-diaminopimelate. ATP + UDP-N-acetylmuramoyl-L-alanyl-D-glutamate + meso-2,6-Diaminoheptanedioate <=> ADP + Orthophosphate + UDP-N-acetylmuramoyl-L-alanyl-gamma-D-glutamyl-meso-2,6-diaminopimelate (R02788, EC 6.3.2.13). Catalysed by UDP-N-acetylmuramoyl-L-alanyl-D-glutamate--2,6-diaminopimelate ligase: NGK_1831.
- UDP-N-acetylmuramoyl-L-alanyl-gamma-D-glutamyl-meso-2,6-diaminopimelate <=> UDP-N-acetylmuramoyl-L-alanyl-D-glutamyl-6-carboxy-L-lysyl-D-alanyl-D-alanine. ATP + UDP-N-acetylmuramoyl-L-alanyl-gamma-D-glutamyl-meso-2,6-diaminopimelate + D-Alanyl-D-alanine <=> ADP + Orthophosphate + UDP-N-acetylmuramoyl-L-alanyl-D-glutamyl-6-carboxy-L-lysyl-D-alanyl-D-alanine (R04617, EC 6.3.2.10). Catalysed by UDP-N-acetylmuramoyl-tripeptide--D-alanyl-D-alanine ligase: NGK_1829.
- UDP-N-acetylmuramoyl-L-alanyl-D-glutamyl-6-carboxy-L-lysyl-D-alanyl-D-alanine <=> Undecaprenyl-diphospho-N-acetylmuramoyl-L-alanyl-D-glutamyl-meso-2,6-diaminopimeloyl-D-alanyl-D-alanine. UDP-N-acetylmuramoyl-L-alanyl-D-glutamyl-6-carboxy-L-lysyl-D-alanyl-D-alanine + di-trans,poly-cis-Undecaprenyl phosphate <=> UMP + Undecaprenyl-diphospho-N-acetylmuramoyl-L-alanyl-D-glutamyl-meso-2,6-diaminopimeloyl-D-alanyl-D-alanine (R05630, EC 2.7.8.13). Catalysed by phospho-N-acetylmuramoyl-pentapeptide-transferase: NGK_1826.
- Undecaprenyl-diphospho-N-acetylmuramoyl-L-alanyl-D-glutamyl-meso-2,6-diaminopimeloyl-D-alanyl-D-alanine <=> Undecaprenyl-diphospho-N-acetylmuramoyl-(N-acetylglucosamine)-L-alanyl-D-glutamyl-meso-2,6-diaminopimeloyl-D-alanyl-D-alanine. Undecaprenyl-diphospho-N-acetylmuramoyl-L-alanyl-D-glutamyl-meso-2,6-diaminopimeloyl-D-alanyl-D-alanine + UDP-N-acetyl-alpha-D-glucosamine <=> Undecaprenyl-diphospho-N-acetylmuramoyl-(N-acetylglucosamine)-L-alanyl-D-glutamyl-meso-2,6-diaminopimeloyl-D-alanyl-D-alanine + UDP (R05032, EC 2.4.1.227). Catalysed by UDP-N-acetylglucosamine--N-acetylmuramyl-(pentapeptide) pyrophosphoryl-undecaprenol N-acetylglucosamine transferase: NGK_1822.
- O-Succinyl-L-homoserine <=> 2-Oxobutanoate. O-Succinyl-L-homoserine + H2O <=> 2-Oxobutanoate + Succinate + Ammonia (R00999, EC 2.5.1.48). Catalysed by cystathionine gamma-synthase: NGK_0546.
- O-Succinyl-L-homoserine <=> L-Homocysteine. O-Succinyl-L-homoserine + Hydrogen sulfide <=> L-Homocysteine + Succinate (R01288, EC 2.5.1.48, 2.5.1.-). Catalysed by cystathionine gamma-synthase: NGK_0546; O-succinylhomoserine sulfhydrylase: NGK_2002.
- 3-Hydroxyanthranilate <=> Cinnavalininate. 2 3-Hydroxyanthranilate + 4 Oxygen <=> Cinnavalininate + 2 Superoxide + 2 Hydrogen peroxide + 2 H+ (R02670, EC 1.11.1.6). Catalysed by catalase: NGK_2512.
- Nicotinate D-ribonucleotide <=> Nicotinate. Nicotinate D-ribonucleotide + Diphosphate + ADP + Orthophosphate <=> Nicotinate + 5-Phospho-alpha-D-ribose 1-diphosphate + ATP + H2O + H+ (R01724, EC 6.3.4.21). Catalysed by nicotinate phosphoribosyltransferase: NGK_0833.
- Nicotinate <=> Nicotinamide. Nicotinamide + H2O <=> Nicotinate + Ammonia (R01268, EC 3.5.1.19). Catalysed by nicotinamidase/pyrazinamidase: NGK_2318.
- Nicotinate D-ribonucleotide <=> Nicotinate D-ribonucleoside. Nicotinate D-ribonucleotide + H2O <=> Nicotinate D-ribonucleoside + Orthophosphate (R03346, EC 3.1.3.5). Catalysed by 5'/3'-nucleotidase: NGK_0724.
- NAD+ <=> NADP+. ATP + NAD+ <=> ADP + NADP+ (R00104, EC 2.7.1.23). Catalysed by NAD+ kinase: NGK_0550.
- NAD+ <=> NADP+. NADPH + NAD+ + H+ <=> NADP+ + NADH + H+ (R13176, EC 7.1.1.1). Catalysed by proton-translocating NAD(P)+ transhydrogenase subunit alpha: NGK_1735; proton-translocating NAD(P)+ transhydrogenase subunit beta: NGK_1737.
- dGDP <=> dGTP. dGTP + Pyruvate <=> dGDP + Phosphoenolpyruvate (R01858, EC 2.7.1.40). Catalysed by pyruvate kinase: NGK_2378.
- dGDP <=> dGMP. ATP + dGMP <=> ADP + dGDP (R02090, EC 2.7.4.8). Catalysed by guanylate kinase: NGK_1531.
- dCDP <=> dCMP. ATP + dCMP <=> ADP + dCDP (R01665, EC 2.7.4.25). Catalysed by CMP/dCMP kinase: NGK_1311.
- L-Alanine <=> D-Alanine (R00401, EC 5.1.1.1). Catalysed by alanine racemase: NGK_1514.
- Indole <=> L-Tryptophan. L-Serine + Indole <=> L-Tryptophan + H2O (R00674, EC 4.2.1.20). Catalysed by tryptophan synthase alpha chain: NGK_0383; tryptophan synthase beta chain: NGK_0418.
- Pyridoxal phosphate <=> Pyridoxamine phosphate. Pyridoxamine phosphate + H2O + Oxygen <=> Pyridoxal phosphate + Ammonia + Hydrogen peroxide (R00277, EC 1.4.3.5). Catalysed by pyridoxamine 5'-phosphate oxidase: NGK_1250.
- D-Gluconic acid <=> 6-Phospho-D-gluconate. ATP + D-Gluconic acid <=> ADP + 6-Phospho-D-gluconate (R01737, EC 2.7.1.12). Catalysed by gluconokinase: NGK_2538.
- O-Phospho-L-serine <=> L-Cysteine. O-Phospho-L-serine + Hydrogen sulfide <=> L-Cysteine + Orthophosphate (R07274, EC 2.5.1.47). Catalysed by cysteine synthase: NGK_0494.
- dTTP <=> dTMP. dTTP + H2O <=> dTMP + Diphosphate (R11323, EC 3.6.1.-). Catalysed by nucleoside triphosphate pyrophosphatase: NGK_0234.
- Thymidine <=> dTMP. dTMP + H2O <=> Thymidine + Orthophosphate (R01569, EC 3.1.3.5). Catalysed by 5'/3'-nucleotidase: NGK_0724.
- 7,8-Diaminononanoate <=> 8-Amino-7-(carboxyamino)nonanoate. 7,8-Diaminononanoate + CO2 <=> 8-Amino-7-(carboxyamino)nonanoate (R12933, EC 6.3.3.3). Catalysed by dethiobiotin synthetase: NGK_0458.
- Biotin <=> Biotinyl-5'-AMP. ATP + Biotin <=> Diphosphate + Biotinyl-5'-AMP (R01074, EC 6.3.4.15). Catalysed by biotin---[acetyl-CoA-carboxylase] ligase / type III pantothenate kinase: NGK_2238.
- Biotinyl-5'-AMP <=> Holo-[carboxylase]. Biotinyl-5'-AMP + Apo-[carboxylase] <=> AMP + Holo-[carboxylase] (R05145, EC 6.3.4.15). Catalysed by biotin---[acetyl-CoA-carboxylase] ligase / type III pantothenate kinase: NGK_2238.
- HCO3- <=> CO2. HCO3- + H+ <=> CO2 + H2O (R10092, EC 4.2.1.1). Catalysed by carbonic anhydrase: NGK_2541; carbonic anhydrase: NGK_1348.
- Maltose <=> D-Glucose. Maltose + Orthophosphate <=> D-Glucose + beta-D-Glucose 1-phosphate (R01555, EC 2.4.1.8). Catalysed by maltose phosphorylase: NGK_1864, NGK_1865, NGK_1866.
- Tetrahydrobiopterin <=> 7,8-Dihydrobiopterin. Tetrahydrobiopterin + NADP+ <=> 7,8-Dihydrobiopterin + NADPH + H+ (R11765, EC 1.5.1.3). Catalysed by dihydrofolate reductase: NGK_2087.
- Reduced FMN <=> Prenylated FMNH2. Dimethylallyl phosphate + Reduced FMN <=> Prenylated FMNH2 + Orthophosphate (R11225, EC 2.5.1.129). Catalysed by flavin prenyltransferase: NGK_2616.
- S-(Hydroxymethyl)glutathione <=> S-Formylglutathione. S-(Hydroxymethyl)glutathione + NAD+ <=> S-Formylglutathione + NADH + H+ (R06983, EC 1.1.1.284). Catalysed by S-(hydroxymethyl)glutathione dehydrogenase / alcohol dehydrogenase: NGK_1316, NGK_1317.
- S-Formylglutathione <=> Formate. S-Formylglutathione + H2O <=> Formate + Glutathione (R00527, EC 3.1.2.12). Catalysed by S-formylglutathione hydrolase: NGK_1318.
- Molybdoenzyme molybdenum cofactor <=> Guanylyl molybdenum cofactor. Molybdoenzyme molybdenum cofactor + GTP <=> Guanylyl molybdenum cofactor + Diphosphate (R11581, EC 2.7.7.77). Catalysed by molybdenum cofactor guanylyltransferase: NGK_1123.
- Propanoate <=> Propanoyl phosphate. ATP + Propanoate <=> ADP + Propanoyl phosphate (R01353, EC 2.7.2.1). Catalysed by acetate kinase: NGK_0817, NGK_1807.
- myo-Inositol 4-phosphate <=> myo-Inositol. myo-Inositol 4-phosphate + H2O <=> myo-Inositol + Orthophosphate (R01186, EC 3.1.3.25). Catalysed by myo-inositol-1(or 4)-monophosphatase: NGK_1235, NGK_2639.
- 3,4-Dihydroxymandelaldehyde <=> 3,4-Dihydroxyphenylethyleneglycol. 3,4-Dihydroxyphenylethyleneglycol + NAD+ <=> 3,4-Dihydroxymandelaldehyde + NADH + H+ (R04880, EC 1.1.1.1). Catalysed by S-(hydroxymethyl)glutathione dehydrogenase / alcohol dehydrogenase: NGK_1316, NGK_1317.
- L-Glutamate 5-semialdehyde <=> L-Glutamate. L-Glutamate 5-semialdehyde + NAD+ + H2O <=> L-Glutamate + NADH + H+ (R00245, EC 1.2.1.88). Catalysed by RHH-type transcriptional regulator, proline utilization regulon repressor / proline dehydrogenase / delta 1-pyrroline-5-carboxylate dehydrogenase: NGK_1846.
- sn-Glycerol 3-phosphate <=> Glycerone phosphate. sn-Glycerol 3-phosphate + NAD+ <=> Glycerone phosphate + NADH + H+ (R00842, EC 1.1.1.94). Catalysed by glycerol-3-phosphate dehydrogenase (NAD(P)+): NGK_2215.
- sn-Glycerol 3-phosphate <=> Glycerone phosphate. sn-Glycerol 3-phosphate + NADP+ <=> Glycerone phosphate + NADPH + H+ (R00844, EC 1.1.1.94). Catalysed by glycerol-3-phosphate dehydrogenase (NAD(P)+): NGK_2215.
- sn-Glycerol 3-phosphate <=> 1-Acyl-sn-glycerol 3-phosphate. Acyl phosphate + sn-Glycerol 3-phosphate <=> 1-Acyl-sn-glycerol 3-phosphate + Orthophosphate (R12241, EC 2.3.1.275). Catalysed by acyl phosphate:glycerol-3-phosphate acyltransferase: NGK_0948.
- 1-Organyl-2-lyso-sn-glycero-3-phosphocholine <=> 1-Radyl-2-acyl-sn-glycero-3-phosphocholine. 1-Radyl-2-acyl-sn-glycero-3-phosphocholine + H2O <=> 1-Organyl-2-lyso-sn-glycero-3-phosphocholine + Carboxylate (R07387, EC 3.1.1.4). Catalysed by phospholipase A1/A2: NGK_1764.
- 1,2-Diacyl-sn-glycerol <=> Phosphatidate. ATP + 1,2-Diacyl-sn-glycerol <=> ADP + Phosphatidate (R02240, EC 2.7.1.107). Catalysed by diacylglycerol kinase (ATP): NGK_0296.
- CDP-diacylglycerol <=> Phosphatidylglycerophosphate. CDP-diacylglycerol + sn-Glycerol 3-phosphate <=> CMP + Phosphatidylglycerophosphate (R01801, EC 2.7.8.5). Catalysed by CDP-diacylglycerol---glycerol-3-phosphate 3-phosphatidyltransferase: NGK_0260.
- Phosphatidylglycerophosphate <=> Phosphatidylglycerol. Phosphatidylglycerophosphate + H2O <=> Phosphatidylglycerol + Orthophosphate (R02029, EC 3.1.3.27). Catalysed by phosphatidylglycerophosphatase A: NGK_1872.
- CDP-diacylglycerol + Phosphatidylglycerol <=> Cardiolipin. Phosphatidylglycerol + CDP-diacylglycerol <=> Cardiolipin + CMP (R02030, EC 2.7.8.41). Catalysed by cardiolipin synthase (CMP-forming): NGK_0260.
- Cardiolipin <=> Phosphatidylglycerol. Phosphatidylglycerol + Phosphatidylethanolamine <=> Cardiolipin + Ethanolamine (R11062, EC 2.7.8.-). Catalysed by cardiolipin synthase C: NGK_0901.
- D-Glucose 6-phosphate <=> D-Glucose. ATP + D-Glucose <=> ADP + D-Glucose 6-phosphate (R00299, EC 2.7.1.2). Catalysed by glucokinase: NGK_1172.
- D-Glucose 6-phosphate <=> D-Fructose 6-phosphate (R00771, EC 5.3.1.9). Catalysed by glucose-6-phosphate isomerase: NGK_1169, NGK_2055.
- Glutathione <=> Cys-Gly. Glutathione + H2O <=> Cys-Gly + L-Glutamate (R00494, EC 3.4.19.13). Catalysed by gamma-glutamyltranspeptidase / glutathione hydrolase: NGK_0941.
- Cys-Gly <=> Glycine + L-Cysteine. Cys-Gly + H2O <=> L-Cysteine + Glycine (R00899, EC 3.4.11.1, 3.4.11.2). Catalysed by leucyl aminopeptidase: NGK_0283; aminopeptidase N: NGK_0211.
- Glutathione <=> (5-L-Glutamyl)-L-amino acid. Glutathione + L-Amino acid <=> Cys-Gly + (5-L-Glutamyl)-L-amino acid (R01262, EC 2.3.2.2). Catalysed by gamma-glutamyltranspeptidase / glutathione hydrolase: NGK_0941.
- R-S-Glutathione <=> R-S-Cysteinylglycine. R-S-Glutathione + H2O <=> R-S-Cysteinylglycine + L-Glutamate (R03916, EC 2.3.2.2). Catalysed by gamma-glutamyltranspeptidase / glutathione hydrolase: NGK_0941.
- R-S-Cysteinylglycine <=> S-Substituted L-cysteine. R-S-Cysteinylglycine + H2O <=> S-Substituted L-cysteine + Glycine (R04951, EC 3.4.11.1, 3.4.11.2). Catalysed by leucyl aminopeptidase: NGK_0283; aminopeptidase N: NGK_0211.
- Glutathione disulfide <=> Glutathione. 2 Glutathione + ROOH <=> Glutathione disulfide + H2O + ROH (R12578, EC 1.11.1.27). Catalysed by glutathione-dependent peroxiredoxin: NGK_0873.
- Nitroalkane <=> Nitrite. Ethylnitronate + Oxygen + Reduced FMN <=> Acetaldehyde + Nitrite + FMN + H2O (R00025, EC 1.13.12.16). Catalysed by nitronate monooxygenase: NGK_0766.
- Peptide <=> L-Proline. Peptide + H2O <=> L-Proline + Peptide (R00135, EC 3.4.11.5). Catalysed by proline iminopeptidase: NGK_0849.
- 4-Hydroxy-2-oxoglutarate <=> Glyoxylate. 4-Hydroxy-2-oxoglutarate <=> Pyruvate + Glyoxylate (R00470, EC 4.1.3.42). Catalysed by 2-dehydro-3-deoxyphosphogluconate aldolase / (4S)-4-hydroxy-2-oxoglutarate aldolase: NGK_1177.
- L-Asparagine <=> L-Aspartate. L-Asparagine + H2O <=> L-Aspartate + Ammonia (R00485, EC 3.5.1.1). Catalysed by L-asparaginase: NGK_1564.
- ITP <=> IMP. ITP + H2O <=> IMP + Diphosphate (R00720, EC 3.6.1.66). Catalysed by XTP/dITP diphosphohydrolase: NGK_0356.
- ITP <=> IDP. ATP + IDP <=> ADP + ITP (R00722, EC 2.7.4.6). Catalysed by nucleoside-diphosphate kinase: NGK_1320.
- Ethanol <=> Acetaldehyde. Ethanol + NAD+ <=> Acetaldehyde + NADH + H+ (R00754, EC 1.1.1.1). Catalysed by S-(hydroxymethyl)glutathione dehydrogenase / alcohol dehydrogenase: NGK_1316, NGK_1317.
- ADP-ribose <=> D-Ribose 5-phosphate. ADP-ribose + H2O <=> AMP + D-Ribose 5-phosphate (R01054, EC 3.6.1.13, 3.6.1.-). Catalysed by ADP-ribose diphosphatase: NGK_0950.
- Acyl-[acyl-carrier protein] <=> trans-2,3-Dehydroacyl-[acyl-carrier protein]. Acyl-[acyl-carrier protein] + NADP+ <=> trans-2,3-Dehydroacyl-[acyl-carrier protein] + NADPH + H+ (R01404, EC 1.3.1.10). Catalysed by enoyl-[acyl-carrier protein] reductase I: NGK_2053.
- Deoxycytidine <=> dCMP. dCMP + H2O <=> Deoxycytidine + Orthophosphate (R01664, EC 3.1.3.5). Catalysed by 5'/3'-nucleotidase: NGK_0724.
- Pyridoxal <=> Pyridoxamine. Pyridoxamine + H2O + Oxygen <=> Pyridoxal + Ammonia + Hydrogen peroxide (R01710, EC 1.4.3.5). Catalysed by pyridoxamine 5'-phosphate oxidase: NGK_1250.
- Pyridoxal <=> Pyridoxine. Pyridoxine + Oxygen <=> Pyridoxal + Hydrogen peroxide (R01711, EC 1.4.3.5). Catalysed by pyridoxamine 5'-phosphate oxidase: NGK_1250.
- (R)-S-Lactoylglutathione <=> (R)-Lactate. (R)-S-Lactoylglutathione + H2O <=> Glutathione + (R)-Lactate (R01736, EC 3.1.2.6). Catalysed by hydroxyacylglutathione hydrolase: NGK_1974, NGK_2203.
- O-Acetyl-L-homoserine <=> L-Homoserine. Acetyl-CoA + L-Homoserine <=> CoA + O-Acetyl-L-homoserine (R01776, EC 2.3.1.31). Catalysed by homoserine O-acetyltransferase/O-succinyltransferase: NGK_0866.
- O-Acetyl-L-homoserine <=> L-Homocysteine. O-Acetyl-L-homoserine + Thiosulfate + Thioredoxin + H+ <=> L-Homocysteine + Sulfite + Thioredoxin disulfide + Acetate (R02026). Catalysed by cystathionine gamma-synthase: NGK_0546.
- (S)-Lactaldehyde <=> (S)-Lactate. (S)-Lactaldehyde + NAD+ + H2O <=> (S)-Lactate + NADH + H+ (R01446, EC 1.2.1.22). Catalysed by lactaldehyde dehydrogenase / glycolaldehyde dehydrogenase: NGK_2585.
- Arachidonate <=> Phosphatidylcholine. Phosphatidylcholine + H2O <=> 1-Acyl-sn-glycero-3-phosphocholine + Arachidonate (R01317, EC 3.1.1.4). Catalysed by phospholipase A1/A2: NGK_1764.
- Nicotinamide-beta-riboside <=> Nicotinamide D-ribonucleotide. Nicotinamide D-ribonucleotide + H2O <=> Nicotinamide-beta-riboside + Orthophosphate (R02323, EC 3.1.3.5). Catalysed by 5'/3'-nucleotidase: NGK_0724.
- Nicotinamide D-ribonucleotide <=> NAD+. ATP + Nicotinamide D-ribonucleotide <=> Diphosphate + NAD+ (R00137, EC 2.7.7.18). Catalysed by nicotinate-nucleotide adenylyltransferase: NGK_2542.
- Nicotinamide D-ribonucleotide <=> Nicotinate D-ribonucleotide. Nicotinamide D-ribonucleotide + H2O <=> Nicotinate D-ribonucleotide + Ammonia (R02322, EC 3.5.1.42). Catalysed by nicotinamide-nucleotide amidase: NGK_2173.
- Deoxyuridine <=> dUMP. dUMP + H2O <=> Deoxyuridine + Orthophosphate (R02102, EC 3.1.3.5). Catalysed by 5'/3'-nucleotidase: NGK_0724.
- (R)-S-Lactoylglutathione <=> Methylglyoxal. (R)-S-Lactoylglutathione <=> Glutathione + Methylglyoxal (R02530, EC 4.4.1.5). Catalysed by lactoylglutathione lyase: NGK_2048.
- beta-D-Fructose 6-phosphate <=> alpha-D-Glucose 6-phosphate. alpha-D-Glucose 6-phosphate <=> beta-D-Fructose 6-phosphate (R02740, EC 5.3.1.9). Catalysed by glucose-6-phosphate isomerase: NGK_1169, NGK_2055.
- 3-Oxoacyl-[acyl-carrier protein] <=> (3R)-3-Hydroxyacyl-[acyl-carrier protein]. (3R)-3-Hydroxyacyl-[acyl-carrier protein] + NADP+ <=> 3-Oxoacyl-[acyl-carrier protein] + NADPH + H+ (R02767, EC 1.1.1.100). Catalysed by 3-oxoacyl-[acyl-carrier protein] reductase: NGK_1582, NGK_2642.
- (3R)-3-Hydroxyacyl-[acyl-carrier protein] <=> trans-2,3-Dehydroacyl-[acyl-carrier protein]. (3R)-3-Hydroxyacyl-[acyl-carrier protein] <=> trans-2,3-Dehydroacyl-[acyl-carrier protein] + H2O (R10208, EC 4.2.1.59). Catalysed by 3-hydroxyacyl-[acyl-carrier-protein] dehydratase: NGK_2470.
- UDP-N-acetylmuramoyl-L-alanine <=> UDP-N-acetylmuramoyl-L-alanyl-D-glutamate. ATP + UDP-N-acetylmuramoyl-L-alanine + D-Glutamate <=> ADP + Orthophosphate + UDP-N-acetylmuramoyl-L-alanyl-D-glutamate (R02783, EC 6.3.2.9). Catalysed by UDP-N-acetylmuramoylalanine--D-glutamate ligase: NGK_1824.
- UDP-N-acetylmuramoyl-L-alanyl-gamma-D-glutamyl-L-lysine <=> UDPMurNAc(oyl-L-Ala-D-gamma-Glu-L-Lys-D-Ala-D-Ala). ATP + UDP-N-acetylmuramoyl-L-alanyl-gamma-D-glutamyl-L-lysine + D-Alanyl-D-alanine <=> ADP + Orthophosphate + UDPMurNAc(oyl-L-Ala-D-gamma-Glu-L-Lys-D-Ala-D-Ala) (R04573, EC 6.3.2.10). Catalysed by UDP-N-acetylmuramoyl-tripeptide--D-alanyl-D-alanine ligase: NGK_1829.
- UDPMurNAc(oyl-L-Ala-D-gamma-Glu-L-Lys-D-Ala-D-Ala) <=> MurAc(oyl-L-Ala-D-gamma-Glu-L-Lys-D-Ala-D-Ala)-diphospho-undecaprenol. UDPMurNAc(oyl-L-Ala-D-gamma-Glu-L-Lys-D-Ala-D-Ala) + di-trans,poly-cis-Undecaprenyl phosphate <=> UMP + MurAc(oyl-L-Ala-D-gamma-Glu-L-Lys-D-Ala-D-Ala)-diphospho-undecaprenol (R05629, EC 2.7.8.13). Catalysed by phospho-N-acetylmuramoyl-pentapeptide-transferase: NGK_1826.
- MurAc(oyl-L-Ala-D-gamma-Glu-L-Lys-D-Ala-D-Ala)-diphospho-undecaprenol <=> Undecaprenyl-diphospho-N-acetylmuramoyl-(N-acetylglucosamine)-L-alanyl-gamma-D-glutamyl-L-lysyl-D-alanyl-D-alanine. MurAc(oyl-L-Ala-D-gamma-Glu-L-Lys-D-Ala-D-Ala)-diphospho-undecaprenol + UDP-N-acetyl-alpha-D-glucosamine <=> Undecaprenyl-diphospho-N-acetylmuramoyl-(N-acetylglucosamine)-L-alanyl-gamma-D-glutamyl-L-lysyl-D-alanyl-D-alanine + UDP (R05662, EC 2.4.1.227). Catalysed by UDP-N-acetylglucosamine--N-acetylmuramyl-(pentapeptide) pyrophosphoryl-undecaprenol N-acetylglucosamine transferase: NGK_1822.
- XTP <=> Xanthosine 5'-phosphate. XTP + H2O <=> Xanthosine 5'-phosphate + Diphosphate (R02720, EC 3.6.1.66). Catalysed by XTP/dITP diphosphohydrolase: NGK_0356.
- Pantetheine <=> Pantetheine 4'-phosphate. ATP + Pantetheine <=> ADP + Pantetheine 4'-phosphate (R02971, EC 2.7.1.33). Catalysed by biotin---[acetyl-CoA-carboxylase] ligase / type III pantothenate kinase: NGK_2238.
- UDP-N-acetylmuramoyl-L-alanine <=> UDP-N-acetylmuramate. ATP + UDP-N-acetylmuramate + L-Alanine <=> ADP + Orthophosphate + UDP-N-acetylmuramoyl-L-alanine (R03193, EC 6.3.2.8). Catalysed by UDP-N-acetylmuramate--alanine ligase: NGK_1821.
- O-Acetyl-L-homoserine <=> L-Cystathionine. O-Acetyl-L-homoserine + L-Cysteine <=> L-Cystathionine + Acetate (R03217, EC 2.5.1.48). Catalysed by cystathionine gamma-synthase: NGK_0546.
- 3-Hydroxyphenylacetate <=> 3,4-Dihydroxyphenylacetate. 3-Hydroxyphenylacetate + Oxygen + NADH + H+ <=> 3,4-Dihydroxyphenylacetate + NAD+ + H2O (R03299, EC 1.14.14.9). Catalysed by flavin reductase (NADH): NGK_0083.
- 3'-AMP <=> Adenosine. 3'-AMP + H2O <=> Adenosine + Orthophosphate (R01562, EC 3.1.3.6). Catalysed by 5'/3'-nucleotidase: NGK_0724.
- 3'-UMP <=> Uridine. 3'-UMP + H2O <=> Uridine + Orthophosphate (R01877, EC 3.1.3.6). Catalysed by 5'/3'-nucleotidase: NGK_0724.
- Carbamate <=> Carbamoyl phosphate. ATP + Carbamate <=> ADP + Carbamoyl phosphate (R01395, EC 6.3.5.5). Catalysed by carbamoyl-phosphate synthase large subunit: NGK_0061, NGK_0062; carbamoyl-phosphate synthase small subunit: NGK_0067.
- Linoleate <=> Phosphatidylcholine. Phosphatidylcholine + H2O <=> 1-Acyl-sn-glycero-3-phosphocholine + Linoleate (R07064, EC 3.1.1.4). Catalysed by phospholipase A1/A2: NGK_1764.
- Glutaminyl-tRNA <=> L-Glutamine. ATP + L-Glutamine + tRNA(Gln) <=> AMP + Diphosphate + Glutaminyl-tRNA (R03652, EC 6.1.1.18). Catalysed by glutaminyl-tRNA synthetase: NGK_0294.
- Glutaminyl-tRNA <=> L-Glutamyl-tRNA(Gln). Glutaminyl-tRNA + L-Glutamate + Orthophosphate + ADP <=> L-Glutamyl-tRNA(Gln) + L-Glutamine + ATP + H2O (R03905, EC 6.3.5.7). Catalysed by aspartyl-tRNA(Asn)/glutamyl-tRNA(Gln) amidotransferase subunit A: NGK_1245; aspartyl-tRNA(Asn)/glutamyl-tRNA(Gln) amidotransferase subunit B: NGK_1247; aspartyl-tRNA(Asn)/glutamyl-tRNA(Gln) amidotransferase subunit C: NGK_1244.
- 3'-CMP <=> Cytidine. 3'-CMP + H2O <=> Cytidine + Orthophosphate (R02370, EC 3.1.3.6). Catalysed by 5'/3'-nucleotidase: NGK_0724.
- L-Selenocysteine <=> L-Selenocystathionine. O-Phosphorylhomoserine + L-Selenocysteine <=> L-Selenocystathionine + Orthophosphate (R04944, EC 2.5.1.48). Catalysed by cystathionine gamma-synthase: NGK_0546.
- Selenohomocysteine <=> L-Selenomethionine. Selenohomocysteine + 5-Methyltetrahydropteroyltri-L-glutamate <=> L-Selenomethionine + Tetrahydropteroyltri-L-glutamate (R09365, EC 2.1.1.14). Catalysed by 5-methyltetrahydropteroyltriglutamate--homocysteine methyltransferase: NGK_0871.
- L-Selenomethionine <=> Selenomethionyl-tRNA(Met). ATP + L-Selenomethionine + tRNA(Met) <=> AMP + Diphosphate + Selenomethionyl-tRNA(Met) (R04773, EC 6.1.1.10). Catalysed by methionyl-tRNA synthetase: NGK_2189.
- L-Selenocysteine <=> L-Selenocystathionine. O-Succinyl-L-homoserine + L-Selenocysteine <=> L-Selenocystathionine + Succinate (R04946, EC 2.5.1.48). Catalysed by cystathionine gamma-synthase: NGK_0546.
- Guanosine 3'-phosphate <=> Guanosine. Guanosine 3'-phosphate + H2O <=> Guanosine + Orthophosphate (R02148, EC 3.1.3.6). Catalysed by 5'/3'-nucleotidase: NGK_0724.
- trans-3-Chloroallyl aldehyde <=> trans-3-Chloro-2-propene-1-ol. trans-3-Chloro-2-propene-1-ol + NAD+ <=> trans-3-Chloroallyl aldehyde + NADH + H+ (R05233, EC 1.1.1.1). Catalysed by S-(hydroxymethyl)glutathione dehydrogenase / alcohol dehydrogenase: NGK_1316, NGK_1317.
- cis-3-Chloroallyl aldehyde <=> cis-3-Chloro-2-propene-1-ol. cis-3-Chloro-2-propene-1-ol + NAD+ <=> cis-3-Chloroallyl aldehyde + NADH + H+ (R05234, EC 1.1.1.1). Catalysed by S-(hydroxymethyl)glutathione dehydrogenase / alcohol dehydrogenase: NGK_1316, NGK_1317.
- 1-(1-Alkenyl)-sn-glycero-3-phosphoethanolamine <=> O-1-Alk-1-enyl-2-acyl-sn-glycero-3-phosphoethanolamine. O-1-Alk-1-enyl-2-acyl-sn-glycero-3-phosphoethanolamine + H2O <=> 1-(1-Alkenyl)-sn-glycero-3-phosphoethanolamine + Carboxylate (R07379, EC 3.1.1.4). Catalysed by phospholipase A1/A2: NGK_1764.
- FADH2 <=> FAD. FADH2 + NAD+ <=> FAD + NADH + H+ (R09748, EC 1.5.1.36). Catalysed by flavin reductase (NADH): NGK_0083.
- Reduced riboflavin <=> Riboflavin. Reduced riboflavin + NAD+ <=> Riboflavin + NADH + H+ (R09750, EC 1.5.1.36). Catalysed by flavin reductase (NADH): NGK_0083.
- Propan-2-ol <=> Acetone. Propan-2-ol + NAD+ <=> Acetone + NADH + H+ (R10703, EC 1.1.1.-). Catalysed by alcohol dehydrogenase: NGK_1179.
- L-Allothreonine <=> L-2-Amino-3-oxobutanoic acid. L-Allothreonine + NADP+ <=> L-2-Amino-3-oxobutanoic acid + NADPH + H+ (R10851, EC 1.1.1.381). Catalysed by 3-hydroxy acid dehydrogenase / malonic semialdehyde reductase: NGK_0689.
- (S)-2-Aminobutanoate <=> 2-Oxobutanoate. (S)-2-Aminobutanoate + 2-Oxoglutarate <=> 2-Oxobutanoate + L-Glutamate (R10991, EC 2.6.1.42). Catalysed by branched-chain amino acid aminotransferase: NGK_2052.
- (S)-2-Aminobutanoate <=> gamma-L-Glutamyl-L-2-aminobutyrate. ATP + L-Glutamate + (S)-2-Aminobutanoate <=> ADP + Orthophosphate + gamma-L-Glutamyl-L-2-aminobutyrate (R10993, EC 6.3.2.2). Catalysed by glutamate---cysteine ligase: NGK_1226.
- gamma-L-Glutamyl-L-2-aminobutyrate <=> Ophthalmate. ATP + gamma-L-Glutamyl-L-2-aminobutyrate + Glycine <=> ADP + Orthophosphate + Ophthalmate (R10994, EC 6.3.2.3). Catalysed by glutathione synthase: NGK_0295.
- H. pylori KDO2-lipid IVA <=> Stearoyl-KDO2-lipid IVA. Octadecanoyl-[acyl-carrier protein] + H. pylori KDO2-lipid IVA <=> Stearoyl-KDO2-lipid IVA + Acyl-carrier protein (R12193, EC 2.3.1.-). Catalysed by Kdo2-lipid IVA lauroyltransferase/acyltransferase: NGK_0148, NGK_0206.
- Acyl-[acyl-carrier protein] <=> Acyl phosphate. Acyl-[acyl-carrier protein] + Orthophosphate <=> Acyl phosphate + Acyl-carrier protein (R12240, EC 2.3.1.274). Catalysed by phosphate acyltransferase: NGK_2652.
- Acyl-[acyl-carrier protein] + Malonyl-[acyl-carrier protein] <=> 3-Oxoacyl-[acyl-carrier protein] + CO2 + Acyl-carrier protein (R02768, EC 2.3.1.179). Catalysed by 3-oxoacyl-[acyl-carrier-protein] synthase II: NGK_1583, NGK_2519.

Other genes on the map:
- NGK_1610: CcoN [K00404; EC 7.1.1.9]
- NGK_1609: cytochrome c oxidase, subunit II [K00405]
- NGK_1607: CcoP [K00406]
- NGK_1608: Cb-type cytochrome c oxidase subunit IV [K00407]
- NGK_2207: Ubiquinol-cytochrome c reductase iron-sulfur subunit [K00411; EC 7.1.1.8]
- NGK_2206: PetB [K00412]
- NGK_2205: PetC [K00413]
- NGK_2620: ATP synthase A chain [K02108]
- NGK_2622: AtpF [K02109]
- NGK_2621: ATP synthase C chain [K02110]
- NGK_2624: ATP synthase subunit A [K02111; EC 7.1.2.2, 7.2.2.1]
- NGK_2626: ATP synthase subunit B [K02112; EC 7.1.2.2, 7.2.2.1]
- NGK_2623: AtpH [K02113]
- NGK_2627: ATP synthase subunit epsilon [K02114]
- NGK_2625: ATP synthase gamma chain [K02115]
- NGK_2317: RfaC [K02841; EC 2.4.99.23]
- NGK_0802: ADP-heptose--LPS heptosyltransferase II [K02843; EC 2.4.99.24]
- NGK_1832: penicillin-binding protein 2 [K03587; EC 3.4.16.4]
- NGK_1906: monofunctional peptidoglycan transglycosylase [K03814; EC 2.4.99.28]
- NGK_0142: PonA [K05366; EC 2.4.99.28, 3.4.16.4]
- NGK_0613: Penicillin-binding protein [K07258; EC 3.4.16.4]
- NGK_0151: Penicillin-binding protein 3 [K07259; EC 3.4.16.4, 3.4.21.-]

Modules complete in this genome:
- Valine/isoleucine biosynthesis, pyruvate => valine / 2-oxobutanoate => isoleucine (M00019)
- Cysteine biosynthesis, serine => cysteine (M00021)
- Shikimate pathway, phosphoenolpyruvate + erythrose-4P => chorismate (M00022)
- Tryptophan biosynthesis, chorismate => tryptophan (M00023)
- Phenylalanine biosynthesis, chorismate => phenylpyruvate => phenylalanine (M00024)
- Tyrosine biosynthesis, chorismate => HPP => tyrosine (M00025)
- Tetrahydrofolate biosynthesis, GTP => THF (M00126)
- Histidine biosynthesis, PRPP => histidine (M00026)
- Ornithine biosynthesis, glutamate => ornithine (M00028)
- De novo purine biosynthesis, PRPP + glutamine => IMP (M00048)
- Adenine ribonucleotide biosynthesis, IMP => ADP,ATP (M00049)
- Guanine ribonucleotide biosynthesis, IMP => GDP,GTP (M00050)
- De novo pyrimidine biosynthesis, glutamine (+ PRPP) => UMP (M00051)
- Pyrimidine ribonucleotide biosynthesis, UMP => UDP/UTP,CDP/CTP (M00052)
- Cytochrome c oxidase, cbb3-type (M00156)
- Deoxyribonucleotide biosynthesis, ADP/GDP/CDP/UDP => dATP/dGTP/dCTP/dUTP (M00053)
- beta-Oxidation, acyl-CoA synthesis (M00086)
- CMP-KDO biosynthesis, ribulose-5P => CMP-KDO (M00063)
- ADP-LDmanHep biosynthesis, sedoheptulose-7P => ADP-LDmanHep (M00064)
- C1-unit interconversion, prokaryotes (M00140)
- NADH:quinone oxidoreductase, prokaryotes (M00144)
- Succinate dehydrogenase, prokaryotes (M00149)
- Citrate cycle, first carbon oxidation, oxaloacetate => 2-oxoglutarate (M00010)
- Citrate cycle, second carbon oxidation, 2-oxoglutarate => oxaloacetate (M00011)
- Glycolysis, core module involving three-carbon compounds (M00002)
- Pentose phosphate pathway (Pentose phosphate cycle) (M00004)
- PRPP biosynthesis, ribose-5P => PRPP (M00005)
- Pentose phosphate pathway, oxidative phase, glucose-6P => ribulose-5P (M00006)
- NAD biosynthesis, aspartate => quinolinate => NAD (M00115)
- Glutathione biosynthesis, glutamate => glutathione (M00118)
- Pentose phosphate pathway, non-oxidative phase, fructose-6P => ribose-5P (M00007)
- Entner-Doudoroff pathway, glucose-6P => glyceraldehyde-3P + pyruvate (M00008)
- Citrate cycle (TCA cycle, Krebs cycle) (M00009)
- Proline biosynthesis, glutamate => proline (M00015)
- Lysine biosynthesis, succinyl-DAP pathway, aspartate => lysine (M00016)
- Threonine biosynthesis, aspartate => homoserine => threonine (M00018)
- Coenzyme A biosynthesis, pantothenate => CoA (M00120)
- Heme biosynthesis, plants and bacteria, glutamate => heme (M00121)
- Biotin biosynthesis, pimeloyl-ACP/CoA => biotin (M00123)
- Cytochrome bc1 complex respiratory unit (M00151)
- UDP-Glc biosynthesis, Glc => UDP-Glc (M00549)
- Glycine cleavage system (M00621)
- Isoleucine biosynthesis, threonine => 2-oxobutanoate => isoleucine (M00570)
- Pimeloyl-ACP biosynthesis, BioC-BioH pathway, malonyl-ACP => pimeloyl-ACP (M00572)
- F-type ATPase, prokaryotes and chloroplasts (M00157)
- Phosphate acetyltransferase-acetate kinase pathway, acetyl-CoA => acetate (M00579)
- Leucine biosynthesis, 2-oxoisovalerate => 2-oxoisocaproate (M00432)
- Fatty acid biosynthesis, initiation (M00082)
- Fatty acid biosynthesis, elongation (M00083)
- Pyruvate oxidation, pyruvate => acetyl-CoA (M00307)
- Phosphatidylethanolamine (PE) biosynthesis, PA => PS => PE (M00093)
- Arginine biosynthesis, ornithine => arginine (M00844)
- dTDP-L-Rha biosynthesis, Glc-1P => dTDP-L-Rha (M00793)
- Lipoic acid biosynthesis, plants and bacteria, octanoyl-ACP => dihydrolipoyl-E2/H (M00881)
- Pyrimidine deoxyribonucleotide biosynthesis, UDP => dTTP (M00938)
- Proline degradation, proline => glutamate (M00970)
- UDP-GlcNAc biosynthesis, prokaryotes, Fru-6P => UDP-GlcNAc (M00909)
- UDP-MurNAc biosynthesis, Fru-6P => UDP-MurNAc (M00995)
- PreQ1 biosynthesis, GTP => 7-Aminomethyl-7-deazaguanine (M00988)
- UDP-MurNAc biosynthesis, anhMurNAc => UDP-MurNAc (M00996)
